Pathway: Degradation of aromatic compounds - Helicobacter pylori Aklavik86
KEGG pathway hpyk01220
Organism: Helicobacter pylori Aklavik86 (Prokaryotes > Bacteria > Campylobacterota > Helicobacter)
Derived from the reference map by orthology, which does not show that the pathway is active here.
Class: Pathway map

[Reactions]
2-Hydroxymuconate <=> gamma-Oxalocrotonate (R03966, EC 5.3.2.6). Catalysed by 4-oxalocrotonate tautomerase: HPAKL86_03425, HPAKL86_07259.
2-Hydroxy-5-methyl-cis,cis-muconate <=> 2-Oxo-5-methyl-cis-muconate (R05389, EC 5.3.2.6). Catalysed by 4-oxalocrotonate tautomerase: HPAKL86_03425, HPAKL86_07259.
Phenol => 4-Hydroxybenzoate. 4-Hydroxybenzoate <=> Phenol + CO2 (R01238, EC 4.1.1.61). Catalysed by flavin prenyltransferase: HPAKL86_00560.
